One subsystem of bin_7_acI-B2_SEED_model (celawson87/reverseEcology), a genome-scale metabolic model of an organism or community that the file does not name: 3 reactions and 4 genes.
The model file names no subsystems; reactions are grouped by the subsystem or pathway that their identifiers have in BiGG, VMH, KEGG or MetaCyc, so a group may be only a fragment of its pathway.

1. L-Tyrosine carboxy-lyase, EC 4.1.1.28
   H+ + L-Tyrosine -> Tyramine + CO2  (cytosol_0)
   Genes: kb|g.261695.CDS.1921 or kb|g.261695.CDS.314

2. 5-Oxopent-3-ene-1,2,5-tricarboxylate carboxy-lyase, EC 4.1.1.68
   H+ + 5-Carboxy-2-oxohept-3-enedioate -> 2-Hydroxyhepta-2,4-dienedioate + CO2  (cytosol_0)
   Genes: kb|g.261695.CDS.538 or kb|g.261695.CDS.1753

3. rxn02885, EC 5.3.3.-
   2-Hydroxyhepta-2,4-dienedioate -> 2-Oxohept-3-enedioate  (cytosol_0)
   Genes: kb|g.261695.CDS.538 or kb|g.261695.CDS.1753

Subsystem: Tyrosine metabolism